# Biosynthesis of amino acids - Crystallibacter crystallopoietes
KEGG pathway acry01230
Organism: Crystallibacter crystallopoietes (Prokaryotes > Bacteria > Actinomycetota > Crystallibacter)
Derived from the reference map by orthology, which does not show that the pathway is active here.
Class: Pathway map

This map presents a modular architecture of the biosynthesis pathways of twenty amino acids, which may be viewed as consisting of the core part and its extensions. The core part is the KEGG module for conversion of three-carbon compounds from glyceraldehyde-3P to pyruvate, together with the pathways around serine and glycine. This KEGG module is the most conserved one in the KEGG MODULE database and is found in almost all the completely sequenced genomes. The extensions are the pathways containing the reaction modules RM001, RM033, RM032, and RM002 for biosynthesis of branched-chain amino acids (left) and basic amino acids (bottom), and the pathways for biosynthesis of histidine and aromatic amino acids (top right). It is interesting to note that the so-called essential amino acids that cannot be synthesized in human and other organisms generally appear in these extensions. Furthermore, the bottom extension of basic amino acids appears to be most divergent containing multiple pathways for lysine biosynthesis and multiple gene sets for arginine biosynthesis.

Valine/isoleucine biosynthesis, pyruvate => valine / 2-oxobutanoate => isoleucine (module M00019, complete in this genome):
Step 1: Pyruvate => (S)-2-Acetolactate. (S)-2-Acetolactate + CO2 <=> 2 Pyruvate (R00226, EC 2.2.1.6). Catalysed by acetolactate synthase I/II/III large subunit: AC20117_09360, AC20117_11055, AC20117_12100, AC20117_12730, AC20117_20415; acetolactate synthase I/III small subunit: AC20117_20410.
Step 2: (S)-2-Acetolactate <=> 3-Hydroxy-3-methyl-2-oxobutanoic acid (R05071, EC 1.1.1.86). Catalysed by ketol-acid reductoisomerase: AC20117_20405.
Step 3: 3-Hydroxy-3-methyl-2-oxobutanoic acid => (R)-2,3-Dihydroxy-3-methylbutanoate. (R)-2,3-Dihydroxy-3-methylbutanoate + NADP+ <=> 3-Hydroxy-3-methyl-2-oxobutanoic acid + NADPH + H+ (R04440, EC 1.1.1.86). Catalysed by ketol-acid reductoisomerase: AC20117_20405.
  Alternative to steps 2-3: (S)-2-Acetolactate => (R)-2,3-Dihydroxy-3-methylbutanoate. (R)-2,3-Dihydroxy-3-methylbutanoate + NADP+ <=> (S)-2-Acetolactate + NADPH + H+ (R04439, EC 1.1.1.86). Catalysed by ketol-acid reductoisomerase: AC20117_20405.
Step 4: (R)-2,3-Dihydroxy-3-methylbutanoate => 3-Methyl-2-oxobutanoic acid. (R)-2,3-Dihydroxy-3-methylbutanoate <=> 3-Methyl-2-oxobutanoic acid + H2O (R04441, EC 4.2.1.9). Catalysed by dihydroxy-acid dehydratase: AC20117_20420.
Step 5: 3-Methyl-2-oxobutanoic acid <=> L-Valine. L-Valine + 2-Oxoglutarate <=> 3-Methyl-2-oxobutanoic acid + L-Glutamate (R01214, EC 2.6.1.42). Catalysed by branched-chain amino acid aminotransferase: AC20117_06805, AC20117_20345.
Step 6: New starting compound: 2-Oxobutanoate => (S)-2-Aceto-2-hydroxybutanoate. Pyruvate + 2-Oxobutanoate <=> (S)-2-Aceto-2-hydroxybutanoate + CO2 (R08648, EC 2.2.1.6). Catalysed by acetolactate synthase I/II/III large subunit: AC20117_09360, AC20117_11055, AC20117_12100, AC20117_12730, AC20117_20415; acetolactate synthase I/III small subunit: AC20117_20410.
Step 7: (S)-2-Aceto-2-hydroxybutanoate <=> (R)-3-Hydroxy-3-methyl-2-oxopentanoate (R05069, EC 1.1.1.86). Catalysed by ketol-acid reductoisomerase: AC20117_20405.
Step 8: (R)-3-Hydroxy-3-methyl-2-oxopentanoate => (R)-2,3-Dihydroxy-3-methylpentanoate. (R)-2,3-Dihydroxy-3-methylpentanoate + NADP+ <=> (R)-3-Hydroxy-3-methyl-2-oxopentanoate + NADPH + H+ (R05068, EC 1.1.1.86). Catalysed by ketol-acid reductoisomerase: AC20117_20405.
Step 9: (R)-2,3-Dihydroxy-3-methylpentanoate => (S)-3-Methyl-2-oxopentanoic acid. (R)-2,3-Dihydroxy-3-methylpentanoate <=> (S)-3-Methyl-2-oxopentanoic acid + H2O (R05070, EC 4.2.1.9). Catalysed by dihydroxy-acid dehydratase: AC20117_20420.
Step 10: (S)-3-Methyl-2-oxopentanoic acid <=> L-Isoleucine. L-Isoleucine + 2-Oxoglutarate <=> (S)-3-Methyl-2-oxopentanoic acid + L-Glutamate (R02199, EC 2.6.1.42). Catalysed by branched-chain amino acid aminotransferase: AC20117_06805, AC20117_20345.

Lysine biosynthesis, succinyl-DAP pathway, aspartate => lysine (module M00016, complete in this genome):
Step 1: L-Aspartate => 4-Phospho-L-aspartate. ATP + L-Aspartate <=> ADP + 4-Phospho-L-aspartate (R00480, EC 2.7.2.4). Catalysed by aspartate kinase: AC20117_07025, AC20117_08505, AC20117_20620.
Step 2: 4-Phospho-L-aspartate => L-Aspartate 4-semialdehyde. L-Aspartate 4-semialdehyde + Orthophosphate + NADP+ <=> 4-Phospho-L-aspartate + NADPH + H+ (R02291, EC 1.2.1.11). Catalysed by aspartate-semialdehyde dehydrogenase: AC20117_01825.
Step 3: L-Aspartate 4-semialdehyde => (2S,4S)-4-Hydroxy-2,3,4,5-tetrahydrodipicolinate. L-Aspartate 4-semialdehyde + Pyruvate <=> (2S,4S)-4-Hydroxy-2,3,4,5-tetrahydrodipicolinate + H2O (R10147, EC 4.3.3.7). Catalysed by 4-hydroxy-tetrahydrodipicolinate synthase: AC20117_12255, AC20117_16750, AC20117_18260.
Step 4: (2S,4S)-4-Hydroxy-2,3,4,5-tetrahydrodipicolinate => 2,3,4,5-Tetrahydrodipicolinate. 2,3,4,5-Tetrahydrodipicolinate + NAD+ + H2O <=> (2S,4S)-4-Hydroxy-2,3,4,5-tetrahydrodipicolinate + NADH + H+ (R04198, EC 1.17.1.8). Catalysed by 4-hydroxy-tetrahydrodipicolinate reductase: AC20117_16735. Alternatively: 2,3,4,5-Tetrahydrodipicolinate + NADP+ + H2O <=> (2S,4S)-4-Hydroxy-2,3,4,5-tetrahydrodipicolinate + NADPH + H+ (R04199, EC 1.17.1.8). Catalysed by 4-hydroxy-tetrahydrodipicolinate reductase: AC20117_16735.
Step 5: 2,3,4,5-Tetrahydrodipicolinate => N-Succinyl-2-L-amino-6-oxoheptanedioate. Succinyl-CoA + 2,3,4,5-Tetrahydrodipicolinate + H2O <=> CoA + N-Succinyl-2-L-amino-6-oxoheptanedioate (R04365, EC 2.3.1.117). Catalysed by 2,3,4,5-tetrahydropyridine-2,6-dicarboxylate N-succinyltransferase: AC20117_00705.
Step 6: N-Succinyl-2-L-amino-6-oxoheptanedioate => N-Succinyl-LL-2,6-diaminoheptanedioate. N-Succinyl-LL-2,6-diaminoheptanedioate + 2-Oxoglutarate <=> N-Succinyl-2-L-amino-6-oxoheptanedioate + L-Glutamate (R04475, EC 2.6.1.17). Catalysed by acetylornithine/N-succinyldiaminopimelate aminotransferase: argD (AC20117_16965); N-succinyldiaminopimelate aminotransferase: AC20117_20215.
Step 7: N-Succinyl-LL-2,6-diaminoheptanedioate => LL-2,6-Diaminoheptanedioate. N-Succinyl-LL-2,6-diaminoheptanedioate + H2O <=> Succinate + LL-2,6-Diaminoheptanedioate (R02734, EC 3.5.1.18). Catalysed by succinyl-diaminopimelate desuccinylase: AC20117_00700, AC20117_04255.
Step 8: LL-2,6-Diaminoheptanedioate <=> meso-2,6-Diaminoheptanedioate (R02735, EC 5.1.1.7). Catalysed by diaminopimelate epimerase: AC20117_16810.
Step 9: meso-2,6-Diaminoheptanedioate => L-Lysine. meso-2,6-Diaminoheptanedioate <=> L-Lysine + CO2 (R00451, EC 4.1.1.20). Catalysed by diaminopimelate decarboxylase: AC20117_21750.

Histidine biosynthesis, PRPP => histidine (module M00026, complete in this genome):
Step 1: 5-Phospho-alpha-D-ribose 1-diphosphate => 1-(5-Phospho-D-ribosyl)-ATP. 1-(5-Phospho-D-ribosyl)-ATP + Diphosphate <=> ATP + 5-Phospho-alpha-D-ribose 1-diphosphate (R01071, EC 2.4.2.17). Catalysed by ATP phosphoribosyltransferase: AC20117_17870.
Step 2: 1-(5-Phospho-D-ribosyl)-ATP => Phosphoribosyl-AMP. 1-(5-Phospho-D-ribosyl)-ATP + H2O <=> Phosphoribosyl-AMP + Diphosphate (R04035, EC 3.6.1.31). Catalysed by phosphoribosyl-ATP pyrophosphohydrolase: AC20117_17865.
Step 3: Phosphoribosyl-AMP => 5-(5-Phospho-D-ribosylaminoformimino)-1-(5-phosphoribosyl)-imidazole-4-carboxamide. Phosphoribosyl-AMP + H2O <=> 5-(5-Phospho-D-ribosylaminoformimino)-1-(5-phosphoribosyl)-imidazole-4-carboxamide (R04037, EC 3.5.4.19). Catalysed by phosphoribosyl-AMP cyclohydrolase: AC20117_17885.
Step 4: 5-(5-Phospho-D-ribosylaminoformimino)-1-(5-phosphoribosyl)-imidazole-4-carboxamide <=> N-(5'-Phospho-D-1'-ribulosylformimino)-5-amino-1-(5''-phospho-D-ribosyl)-4-imidazolecarboxamide (R04640, EC 5.3.1.16). Catalysed by phosphoribosyl isomerase A: AC20117_16855.
Step 5: N-(5'-Phospho-D-1'-ribulosylformimino)-5-amino-1-(5''-phospho-D-ribosyl)-4-imidazolecarboxamide => D-erythro-1-(Imidazol-4-yl)glycerol 3-phosphate. N-(5'-Phospho-D-1'-ribulosylformimino)-5-amino-1-(5''-phospho-D-ribosyl)-4-imidazolecarboxamide + L-Glutamine <=> D-erythro-1-(Imidazol-4-yl)glycerol 3-phosphate + 1-(5'-Phosphoribosyl)-5-amino-4-imidazolecarboxamide + L-Glutamate (R04558, EC 4.3.2.10). Catalysed by imidazole glycerol-phosphate synthase subunit HisF: AC20117_17875; imidazole glycerol-phosphate synthase subunit HisH: AC20117_16850.
Step 6: D-erythro-1-(Imidazol-4-yl)glycerol 3-phosphate => 3-(Imidazol-4-yl)-2-oxopropyl phosphate. D-erythro-1-(Imidazol-4-yl)glycerol 3-phosphate <=> 3-(Imidazol-4-yl)-2-oxopropyl phosphate + H2O (R03457, EC 4.2.1.19). Catalysed by imidazoleglycerol-phosphate dehydratase: AC20117_16845.
Step 7: 3-(Imidazol-4-yl)-2-oxopropyl phosphate => L-Histidinol phosphate. L-Histidinol phosphate + 2-Oxoglutarate <=> 3-(Imidazol-4-yl)-2-oxopropyl phosphate + L-Glutamate (R03243, EC 2.6.1.9). Catalysed by histidinol-phosphate aminotransferase: AC20117_05335, AC20117_16840.
Step 8: L-Histidinol phosphate => L-Histidinol. L-Histidinol phosphate + H2O <=> L-Histidinol + Orthophosphate (R03013, EC 3.1.3.15). Catalysed by histidinol-phosphatase: AC20117_00015, AC20117_21890.
Step 9: L-Histidinol => L-Histidinal. L-Histidinol + NAD+ <=> L-Histidinal + NADH + H+ (R03012, EC 1.1.1.23). Catalysed by histidinol dehydrogenase: AC20117_17380.
Step 10: L-Histidinal => L-Histidine. L-Histidinal + H2O + NAD+ <=> L-Histidine + NADH + H+ (R01163, EC 1.1.1.23). Catalysed by histidinol dehydrogenase: AC20117_17380.

Ornithine biosynthesis, glutamate => ornithine (module M00028, complete in this genome):
Step 1: L-Glutamate => N-Acetyl-L-glutamate. Acetyl-CoA + L-Glutamate <=> CoA + N-Acetyl-L-glutamate (R00259, EC 2.3.1.1). Catalysed by amino-acid N-acetyltransferase: AC20117_07835; glutamate N-acetyltransferase / amino-acid N-acetyltransferase: AC20117_16955.
Step 2: N-Acetyl-L-glutamate => N-Acetyl-L-glutamate 5-phosphate. ATP + N-Acetyl-L-glutamate <=> ADP + N-Acetyl-L-glutamate 5-phosphate (R02649, EC 2.7.2.8). Catalysed by acetylglutamate kinase: AC20117_16960.
Step 3: N-Acetyl-L-glutamate 5-phosphate => N-Acetyl-L-glutamate 5-semialdehyde. N-Acetyl-L-glutamate 5-semialdehyde + Orthophosphate + NADP+ <=> N-Acetyl-L-glutamate 5-phosphate + NADPH + H+ (R03443, EC 1.2.1.38). Catalysed by N-acetyl-gamma-glutamyl-phosphate reductase: AC20117_16950.
Step 4: N-Acetyl-L-glutamate 5-semialdehyde => N-Acetylornithine. N-Acetylornithine + 2-Oxoglutarate <=> N-Acetyl-L-glutamate 5-semialdehyde + L-Glutamate (R02283, EC 2.6.1.11). Catalysed by acetylornithine/N-succinyldiaminopimelate aminotransferase: argD.
Step 5: N-Acetylornithine => L-Ornithine. N-Acetylornithine + H2O <=> Acetate + L-Ornithine (R00669, EC 3.5.1.16). Catalysed by acetylornithine deacetylase: AC20117_14335, AC20117_15220. Alternatively: N-Acetylornithine + L-Glutamate <=> L-Ornithine + N-Acetyl-L-glutamate (R02282, EC 2.3.1.35). Catalysed by glutamate N-acetyltransferase / amino-acid N-acetyltransferase: AC20117_16955.

Glycolysis, core module involving three-carbon compounds (module M00002, complete in this genome):
Step 1: Glycerone phosphate <=> D-Glyceraldehyde 3-phosphate. D-Glyceraldehyde 3-phosphate <=> Glycerone phosphate (R01015, EC 5.3.1.1). Catalysed by triosephosphate isomerase (TIM): AC20117_18210.
Step 2: D-Glyceraldehyde 3-phosphate <=> 3-Phospho-D-glyceroyl phosphate. D-Glyceraldehyde 3-phosphate + Orthophosphate + NAD+ <=> 3-Phospho-D-glyceroyl phosphate + NADH + H+ (R01061, EC 1.2.1.12). Catalysed by glyceraldehyde 3-phosphate dehydrogenase (phosphorylating): AC20117_04110, AC20117_18200, AC20117_19890.
Step 3: 3-Phospho-D-glyceroyl phosphate <=> 3-Phospho-D-glycerate. ATP + 3-Phospho-D-glycerate <=> ADP + 3-Phospho-D-glyceroyl phosphate (R01512, EC 2.7.2.3). Catalysed by phosphoglycerate kinase: AC20117_18205.
Step 4: 3-Phospho-D-glycerate <=> 2-Phospho-D-glycerate. 2-Phospho-D-glycerate <=> 3-Phospho-D-glycerate (R01518, EC 5.4.2.11). Catalysed by 2,3-bisphosphoglycerate-dependent phosphoglycerate mutase: AC20117_10305.
Step 5: 2-Phospho-D-glycerate <=> Phosphoenolpyruvate. 2-Phospho-D-glycerate <=> Phosphoenolpyruvate + H2O (R00658, EC 4.2.1.11). Catalysed by enolase 1/2/3: AC20117_13765.
Step 6: Phosphoenolpyruvate => Pyruvate. ATP + Pyruvate <=> ADP + Phosphoenolpyruvate (R00200, EC 2.7.1.40). Catalysed by pyruvate kinase: AC20117_05970, AC20117_17935.

Threonine biosynthesis, aspartate => homoserine => threonine (module M00018, complete in this genome):
Step 1: L-Aspartate => 4-Phospho-L-aspartate. Reaction R00480 (AC20117_07025, AC20117_08505, AC20117_20620), as in step 1 of module M00016.
Step 2: 4-Phospho-L-aspartate => L-Aspartate 4-semialdehyde. Reaction R02291 (AC20117_01825), as in step 2 of module M00016.
Step 3: L-Aspartate 4-semialdehyde => L-Homoserine. L-Homoserine + NAD+ <=> L-Aspartate 4-semialdehyde + NADH + H+ (R01773, EC 1.1.1.3). Catalysed by homoserine dehydrogenase: AC20117_21745. Alternatively: L-Homoserine + NADP+ <=> L-Aspartate 4-semialdehyde + NADPH + H+ (R01775, EC 1.1.1.3). Catalysed by homoserine dehydrogenase: AC20117_21745.
Step 4: L-Homoserine => O-Phospho-L-homoserine. ATP + L-Homoserine <=> ADP + O-Phospho-L-homoserine (R01771, EC 2.7.1.39). Catalysed by homoserine kinase: AC20117_21735.
Step 5: O-Phospho-L-homoserine => L-Threonine. O-Phospho-L-homoserine + H2O <=> L-Threonine + Orthophosphate (R01466, EC 4.2.3.1). Catalysed by threonine synthase: AC20117_21740.

Pentose phosphate pathway, non-oxidative phase, fructose-6P => ribose-5P (module M00007, complete in this genome):
Step 1: D-Fructose 6-phosphate + D-Glyceraldehyde 3-phosphate <=> D-Erythrose 4-phosphate + D-Xylulose 5-phosphate (R01067, EC 2.2.1.1). Catalysed by transketolase: AC20117_09295, AC20117_09300, AC20117_18250.
Step 2: D-Erythrose 4-phosphate + D-Fructose 6-phosphate <=> Sedoheptulose 7-phosphate + D-Glyceraldehyde 3-phosphate. Sedoheptulose 7-phosphate + D-Glyceraldehyde 3-phosphate <=> D-Erythrose 4-phosphate + D-Fructose 6-phosphate (R08575, EC 2.2.1.2). Catalysed by transaldolase: AC20117_18245.
Step 3: Sedoheptulose 7-phosphate + D-Glyceraldehyde 3-phosphate <=> D-Ribose 5-phosphate + D-Xylulose 5-phosphate (R01641, EC 2.2.1.1). Catalysed by transketolase: AC20117_09295, AC20117_09300, AC20117_18250.
Step 4: D-Xylulose 5-phosphate <=> D-Ribulose 5-phosphate. D-Ribulose 5-phosphate <=> D-Xylulose 5-phosphate (R01529, EC 5.1.3.1). Catalysed by ribulose-phosphate 3-epimerase: AC20117_17830.
Step 5: D-Ribulose 5-phosphate <=> D-Ribose 5-phosphate. D-Ribose 5-phosphate <=> D-Ribulose 5-phosphate (R01056, EC 5.3.1.6). Catalysed by ribose 5-phosphate isomerase B: AC20117_09270, AC20117_19655.

Serine biosynthesis, glycerate-3P => serine (module M00020, complete in this genome):
Step 1: 3-Phospho-D-glycerate <=> 3-Phosphonooxypyruvate. 3-Phospho-D-glycerate + NAD+ <=> 3-Phosphonooxypyruvate + NADH + H+ (R01513, EC 1.1.1.95). Catalysed by D-3-phosphoglycerate dehydrogenase / 2-oxoglutarate reductase: AC20117_20400.
Step 2: 3-Phosphonooxypyruvate <=> O-Phospho-L-serine. O-Phospho-L-serine + 2-Oxoglutarate <=> 3-Phosphonooxypyruvate + L-Glutamate (R04173, EC 2.6.1.52). Catalysed by phosphoserine aminotransferase: AC20117_10790.
Step 3: O-Phospho-L-serine => L-Serine. O-Phospho-L-serine + H2O <=> L-Serine + Orthophosphate (R00582, EC 3.1.3.3). Catalysed by phosphoserine phosphatase: AC20117_18365, AC20117_22575.

Citrate cycle, first carbon oxidation, oxaloacetate => 2-oxoglutarate (module M00010, complete in this genome):
Step 1: Oxaloacetate + Acetyl-CoA => Citrate. Citrate + CoA <=> Acetyl-CoA + H2O + Oxaloacetate (R00351, EC 2.3.3.1, 2.3.3.5). Catalysed by citrate synthase: AC20117_00725; 2-methylcitrate synthase: AC20117_17080.
Step 2: Citrate => Isocitrate. Citrate <=> cis-Aconitate + H2O (R01325, EC 4.2.1.3). Catalysed by aconitate hydratase: AC20117_11370, AC20117_17640. Then: Isocitrate <=> cis-Aconitate + H2O (R01900, EC 4.2.1.3). Catalysed by aconitate hydratase: AC20117_11370, AC20117_17640. Alternatively: Citrate <=> Isocitrate (R01324, EC 4.2.1.3). Catalysed by aconitate hydratase: AC20117_11370, AC20117_17640.
Step 3: Isocitrate => 2-Oxoglutarate. Isocitrate + NADP+ <=> Oxalosuccinate + NADPH + H+ (R01899, EC 1.1.1.42). Catalysed by isocitrate dehydrogenase: AC20117_13475. Then: Oxalosuccinate <=> 2-Oxoglutarate + CO2 (R00268, EC 1.1.1.42). Catalysed by isocitrate dehydrogenase: AC20117_13475. Alternatively: Isocitrate + NADP+ <=> 2-Oxoglutarate + CO2 + NADPH + H+ (R00267, EC 1.1.1.42). Catalysed by isocitrate dehydrogenase: AC20117_13475.

Proline biosynthesis, glutamate => proline (module M00015, complete in this genome):
Step 1: L-Glutamate => L-Glutamyl 5-phosphate. ATP + L-Glutamate <=> ADP + L-Glutamyl 5-phosphate (R00239, EC 2.7.2.11). Catalysed by glutamate 5-kinase: AC20117_19540.
Step 2: L-Glutamyl 5-phosphate => L-Glutamate 5-semialdehyde. L-Glutamate 5-semialdehyde + Orthophosphate + NADP+ <=> L-Glutamyl 5-phosphate + NADPH + H+ (R03313, EC 1.2.1.41). Catalysed by glutamate-5-semialdehyde dehydrogenase: AC20117_19535.
Step 3: L-Glutamate 5-semialdehyde => (S)-1-Pyrroline-5-carboxylate. L-Glutamate 5-semialdehyde <=> (S)-1-Pyrroline-5-carboxylate + H2O (R03314). Non-enzymatic.
Step 4: (S)-1-Pyrroline-5-carboxylate => L-Proline. L-Proline + NADP+ <=> (S)-1-Pyrroline-5-carboxylate + NADPH + H+ (R01251, EC 1.5.1.2). Catalysed by pyrroline-5-carboxylate reductase: AC20117_02580.

Arginine biosynthesis, ornithine => arginine (module M00844, complete in this genome):
Step 1: Carbamoyl phosphate + L-Ornithine => L-Citrulline. Carbamoyl phosphate + L-Ornithine <=> Orthophosphate + L-Citrulline (R01398, EC 2.1.3.3). Catalysed by ornithine carbamoyltransferase: AC20117_16970.
Step 2: L-Citrulline + L-Aspartate => N-(L-Arginino)succinate. ATP + L-Citrulline + L-Aspartate <=> AMP + Diphosphate + N-(L-Arginino)succinate (R01954, EC 6.3.4.5). Catalysed by argininosuccinate synthase: AC20117_16980, AC20117_17665.
Step 3: N-(L-Arginino)succinate => L-Arginine + Fumarate. N-(L-Arginino)succinate <=> Fumarate + L-Arginine (R01086, EC 4.3.2.1). Catalysed by argininosuccinate lyase: AC20117_16985.

Methionine biosynthesis, aspartate => homoserine => methionine (module M00017, partly present):
Step 1: L-Aspartate => 4-Phospho-L-aspartate. Reaction R00480 (AC20117_07025, AC20117_08505, AC20117_20620), as in step 1 of module M00016.
Step 2: 4-Phospho-L-aspartate => L-Aspartate 4-semialdehyde. Reaction R02291 (AC20117_01825), as in step 2 of module M00016.
Step 3: L-Aspartate 4-semialdehyde => L-Homoserine. Reaction R01773 (AC20117_21745), as in step 3 of module M00018. Alternatively: Reaction R01775 (AC20117_21745), as in step 3 of module M00018.
Step 4: L-Homoserine => O-Succinyl-L-homoserine. Succinyl-CoA + L-Homoserine <=> CoA + O-Succinyl-L-homoserine (R01777, EC 2.3.1.46). Catalysed by homoserine O-acetyltransferase/O-succinyltransferase: AC20117_16290.
Step 5: O-Succinyl-L-homoserine => L-Cystathionine. O-Succinyl-L-homoserine + L-Cysteine <=> L-Cystathionine + Succinate (R03260, EC 2.5.1.48). Catalysed by cystathionine gamma-synthase: AC20117_01950, AC20117_10290.
Step 6: From the product of step 3: L-Homoserine => O-Phospho-L-homoserine. Reaction R01771 (AC20117_21735), as in step 4 of module M00018.
Step 7: O-Phospho-L-homoserine => L-Cystathionine. Reaction R13363. No gene is listed for this step.
Step 8: L-Cystathionine => L-Homocysteine. Reaction R01286. No gene is listed for this step.
Step 9: L-Homocysteine => L-Methionine. 5-Methyltetrahydropteroyltri-L-glutamate + L-Homocysteine <=> Tetrahydropteroyltri-L-glutamate + L-Methionine (R04405, EC 2.1.1.14). Catalysed by 5-methyltetrahydropteroyltriglutamate--homocysteine methyltransferase: AC20117_08395, AC20117_19500.

Shikimate pathway, phosphoenolpyruvate + erythrose-4P => chorismate (module M00022, partly present):
Step 1: Phosphoenolpyruvate + D-Erythrose 4-phosphate => 2-Dehydro-3-deoxy-D-arabino-heptonate 7-phosphate. Phosphoenolpyruvate + D-Erythrose 4-phosphate + H2O <=> 2-Dehydro-3-deoxy-D-arabino-heptonate 7-phosphate + Orthophosphate (R01826, EC 2.5.1.54). Catalysed by 3-deoxy-7-phosphoheptulonate synthase: AC20117_02540, AC20117_17235.
Step 2: 2-Dehydro-3-deoxy-D-arabino-heptonate 7-phosphate => 3-Dehydroquinate. 2-Dehydro-3-deoxy-D-arabino-heptonate 7-phosphate <=> 3-Dehydroquinate + Orthophosphate (R03083, EC 4.2.3.4). Catalysed by 3-dehydroquinate synthase: AC20117_19145.
Step 3: 3-Dehydroquinate => 3-Dehydroshikimate. 3-Dehydroquinate <=> 3-Dehydroshikimate + H2O (R03084, EC 4.2.1.10). Catalysed by 3-dehydroquinate dehydratase II: AC20117_02685.
Step 4: 3-Dehydroshikimate => Shikimate. Reaction R02413. No gene is listed for this step.
Step 5: Shikimate => Shikimate 3-phosphate. ATP + Shikimate <=> ADP + Shikimate 3-phosphate (R02412, EC 2.7.1.71). Catalysed by shikimate kinase: AC20117_19150.
Step 6: Shikimate 3-phosphate => 5-O-(1-Carboxyvinyl)-3-phosphoshikimate. Phosphoenolpyruvate + Shikimate 3-phosphate <=> Orthophosphate + 5-O-(1-Carboxyvinyl)-3-phosphoshikimate (R03460, EC 2.5.1.19). Catalysed by 3-phosphoshikimate 1-carboxyvinyltransferase: AC20117_21880.
Step 7: 5-O-(1-Carboxyvinyl)-3-phosphoshikimate => Chorismate. 5-O-(1-Carboxyvinyl)-3-phosphoshikimate <=> Chorismate + Orthophosphate (R01714, EC 4.2.3.5). Catalysed by chorismate synthase: AC20117_19155.

Tryptophan biosynthesis, chorismate => tryptophan (module M00023, partly present):
Step 1: Chorismate => Anthranilate. Chorismate + Ammonia <=> Anthranilate + Pyruvate + H2O (R00985, EC 4.1.3.27). Catalysed by anthranilate synthase component I: AC20117_17890. Alternatively: Chorismate + L-Glutamine <=> Anthranilate + Pyruvate + L-Glutamate (R00986, EC 4.1.3.27). Catalysed by anthranilate synthase component I: AC20117_17890.
Step 2: Anthranilate => N-(5-Phospho-D-ribosyl)anthranilate. N-(5-Phospho-D-ribosyl)anthranilate + Diphosphate <=> Anthranilate + 5-Phospho-alpha-D-ribose 1-diphosphate (R01073, EC 2.4.2.18). Catalysed by anthranilate phosphoribosyltransferase: AC20117_18860.
Step 3: N-(5-Phospho-D-ribosyl)anthranilate <=> 1-(2-Carboxyphenylamino)-1-deoxy-D-ribulose 5-phosphate (R03509, EC 5.3.1.24). Catalysed by phosphoribosyl isomerase A: AC20117_16855.
Step 4: 1-(2-Carboxyphenylamino)-1-deoxy-D-ribulose 5-phosphate => Indoleglycerol phosphate. 1-(2-Carboxyphenylamino)-1-deoxy-D-ribulose 5-phosphate <=> Indoleglycerol phosphate + CO2 + H2O (R03508, EC 4.1.1.48). Catalysed by indole-3-glycerol phosphate synthase: AC20117_17905.
Step 5: Indoleglycerol phosphate => L-Tryptophan. L-Serine + Indoleglycerol phosphate <=> L-Tryptophan + D-Glyceraldehyde 3-phosphate + H2O (R02722, EC 4.2.1.20). Catalysed by tryptophan synthase alpha chain: AC20117_17915; tryptophan synthase beta chain: AC20117_17910.

Phenylalanine biosynthesis, chorismate => phenylpyruvate => phenylalanine (module M00024, partly present):
Step 1: Chorismate <=> Prephenate (R01715, EC 5.4.99.5). Catalysed by chorismate mutase: AC20117_00335.
Step 2: Prephenate => Phenylpyruvate. Prephenate <=> Phenylpyruvate + H2O + CO2 (R01373, EC 4.2.1.51, 4.2.1.91). Catalysed by cyclohexadienyl dehydratase: AC20117_03345; prephenate dehydratase: AC20117_03700, AC20117_07695.
Step 3: Phenylpyruvate => L-Phenylalanine. L-Phenylalanine + 2-Oxoglutarate <=> Phenylpyruvate + L-Glutamate (R00694, EC 2.6.1.1, 2.6.1.9). Catalysed by aspartate aminotransferase: AC20117_01730; histidinol-phosphate aminotransferase: AC20117_05335, AC20117_16840; aspartate aminotransferase: AC20117_12205.

Tyrosine biosynthesis, chorismate => HPP => tyrosine (module M00025, partly present):
Step 1: Chorismate => Prephenate. Reaction R01715 (AC20117_00335), as in step 1 of module M00024.
Step 2: Prephenate => 3-(4-Hydroxyphenyl)pyruvate. Prephenate + NAD+ <=> 3-(4-Hydroxyphenyl)pyruvate + CO2 + NADH + H+ (R01728, EC 1.3.1.12). Catalysed by prephenate dehydrogenase: AC20117_17140.
Step 3: 3-(4-Hydroxyphenyl)pyruvate => L-Tyrosine. L-Tyrosine + 2-Oxoglutarate <=> 3-(4-Hydroxyphenyl)pyruvate + L-Glutamate (R00734, EC 2.6.1.1, 2.6.1.9). Catalysed by aspartate aminotransferase: AC20117_01730; histidinol-phosphate aminotransferase: AC20117_05335, AC20117_16840; aspartate aminotransferase: AC20117_12205.

Isoleucine biosynthesis, pyruvate => 2-oxobutanoate (module M00535, partly present):
Step 1: Pyruvate => (R)-2-Methylmalate. Reaction R07399. No gene is listed for this step.
Step 2: (R)-2-Methylmalate => 2-Methylmaleate. (R)-2-Methylmalate <=> 2-Methylmaleate + H2O (R03896, EC 4.2.1.35). Catalysed by 3-isopropylmalate/(R)-2-methylmalate dehydratase large subunit: AC20117_20275, AC20117_22645; 3-isopropylmalate/(R)-2-methylmalate dehydratase small subunit: AC20117_20270, AC20117_22640.
Step 3: 2-Methylmaleate => D-erythro-3-Methylmalate. 2-Methylmaleate + H2O <=> D-erythro-3-Methylmalate (R03898, EC 4.2.1.35). Catalysed by 3-isopropylmalate/(R)-2-methylmalate dehydratase large subunit: AC20117_20275, AC20117_22645; 3-isopropylmalate/(R)-2-methylmalate dehydratase small subunit: AC20117_20270, AC20117_22640.
Step 4: D-erythro-3-Methylmalate => 2-Oxobutanoate. 2-Oxobutanoate + CO2 + NADH + H+ <=> D-erythro-3-Methylmalate + NAD+ (R00994, EC 1.1.1.85). Catalysed by 3-isopropylmalate dehydrogenase: AC20117_04825, AC20117_12175, AC20117_20350, AC20117_22650.

Formaldehyde assimilation, ribulose monophosphate pathway (module M00345, partly present):
Step 1: D-Ribulose 5-phosphate + Formaldehyde <=> D-arabino-Hex-3-ulose 6-phosphate. Reaction R05338. No gene is listed for this step.
Step 2: D-arabino-Hex-3-ulose 6-phosphate <=> D-Fructose 6-phosphate. Reaction R05339. No gene is listed for this step.
Step 3: D-Fructose 6-phosphate <=> D-Fructose 1,6-bisphosphate. ATP + D-Fructose 6-phosphate <=> ADP + D-Fructose 1,6-bisphosphate (R00756, EC 2.7.1.11). Catalysed by ATP-dependent phosphofructokinase / diphosphate-dependent phosphofructokinase: AC20117_01760.
Step 4: D-Fructose 1,6-bisphosphate <=> D-Glyceraldehyde 3-phosphate. D-Fructose 1,6-bisphosphate <=> Glycerone phosphate + D-Glyceraldehyde 3-phosphate (R01068, EC 4.1.2.13). Catalysed by fructose-bisphosphate aldolase, class II: AC20117_08295.

Further reactions:
  N-Acetyl-L-citrulline => L-Citrulline. N-Acetyl-L-citrulline + H2O <=> Acetate + L-Citrulline (R09107, EC 3.5.1.16). Catalysed by acetylornithine deacetylase: AC20117_14335, AC20117_15220.
  L-2-Amino-6-oxoheptanedioate => meso-2,6-Diaminoheptanedioate. meso-2,6-Diaminoheptanedioate + NADP+ + H2O <=> L-2-Amino-6-oxoheptanedioate + Ammonia + NADPH + H+ (R02755, EC 1.4.1.16). Catalysed by diaminopimelate dehydrogenase: AC20117_19940.
  L-Threonine => 2-Oxobutanoate. L-Threonine <=> 2-Oxobutanoate + Ammonia (R00996, EC 4.3.1.19). Catalysed by threonine dehydratase: AC20117_13865.
  L-Methionine => S-Adenosyl-L-methionine. Orthophosphate + Diphosphate + S-Adenosyl-L-methionine <=> ATP + L-Methionine + H2O (R00177, EC 2.5.1.6). Catalysed by S-adenosylmethionine synthetase: AC20117_19075.
  L-Arogenate => L-Phenylalanine. L-Arogenate <=> L-Phenylalanine + H2O + CO2 (R00691, EC 4.2.1.51, 4.2.1.91). Catalysed by cyclohexadienyl dehydratase: AC20117_03345; prephenate dehydratase: AC20117_03700, AC20117_07695.
  L-Serine => O-Acetyl-L-serine. L-Serine + Acetyl-CoA <=> O-Acetyl-L-serine + CoA (R00586, EC 2.3.1.30). Catalysed by serine O-acetyltransferase: AC20117_06025, AC20117_19935.
  L-Serine + L-Homocysteine => L-Cystathionine. L-Serine + L-Homocysteine <=> L-Cystathionine + H2O (R01290, EC 4.2.1.22). Catalysed by cystathionine beta-synthase: AC20117_01955.
  D-Ribose 5-phosphate => 5-Phospho-alpha-D-ribose 1-diphosphate. ATP + D-Ribose 5-phosphate <=> AMP + 5-Phospho-alpha-D-ribose 1-diphosphate (R01049, EC 2.7.6.1). Catalysed by ribose-phosphate pyrophosphokinase: AC20117_14300, AC20117_22595.
  L-Aspartate 4-semialdehyde => L-2,4-Diaminobutanoate. L-Glutamate + L-Aspartate 4-semialdehyde <=> 2-Oxoglutarate + L-2,4-Diaminobutanoate (R06977, EC 2.6.1.76). Catalysed by diaminobutyrate-2-oxoglutarate transaminase: AC20117_07020, AC20117_07925, AC20117_20625.
  Pyruvate => Oxaloacetate. ATP + Pyruvate + HCO3- <=> ADP + Orthophosphate + Oxaloacetate (R00344, EC 6.4.1.1). Catalysed by pyruvate carboxylase: AC20117_17195.
  3-Methyl-2-oxobutanoic acid => alpha-Isopropylmalate. alpha-Isopropylmalate + CoA <=> Acetyl-CoA + 3-Methyl-2-oxobutanoic acid + H2O (R01213, EC 2.3.3.13). Catalysed by 2-isopropylmalate synthase: AC20117_18940.
  alpha-Isopropylmalate => (2R,3S)-3-Isopropylmalate. (2R,3S)-3-Isopropylmalate <=> alpha-Isopropylmalate (R10170, EC 4.2.1.33). Catalysed by 3-isopropylmalate/(R)-2-methylmalate dehydratase large subunit: AC20117_20275, AC20117_22645; 3-isopropylmalate/(R)-2-methylmalate dehydratase small subunit: AC20117_20270, AC20117_22640.
  (2R,3S)-3-Isopropylmalate => 4-Methyl-2-oxopentanoate. (2R,3S)-3-Isopropylmalate + NAD+ <=> 4-Methyl-2-oxopentanoate + CO2 + NADH + H+ (R10052, EC 1.1.1.85). Catalysed by 3-isopropylmalate dehydrogenase: AC20117_04825, AC20117_12175, AC20117_20350, AC20117_22650.
  L-Aspartate <=> Oxaloacetate. L-Aspartate + 2-Oxoglutarate <=> Oxaloacetate + L-Glutamate (R00355, EC 2.6.1.1). Catalysed by aspartate aminotransferase: AC20117_01730; aspartate aminotransferase: AC20117_12205.
  L-Glutamate => L-Glutamine. ATP + L-Glutamate + Ammonia <=> ADP + Orthophosphate + L-Glutamine (R00253, EC 6.3.1.2). Catalysed by glutamine synthetase: AC20117_12360, AC20117_17405, AC20117_17430, AC20117_18040.
  L-Glutamine => L-Glutamate. 2 L-Glutamate + NADP+ <=> L-Glutamine + 2-Oxoglutarate + NADPH + H+ (R00114, EC 1.4.1.13). Catalysed by glutamate synthase (NADPH) large chain: AC20117_17925; glutamate synthase (NADPH) small chain: gltD (AC20117_17930).
  L-Threonine <=> Glycine. L-Threonine <=> Glycine + Acetaldehyde (R00751, EC 4.1.2.48). Catalysed by threonine aldolase: AC20117_17715.
  Glycine <=> L-Serine. 5,10-Methylenetetrahydrofolate + Glycine + H2O <=> Tetrahydrofolate + L-Serine (R00945, EC 2.1.2.1). Catalysed by glycine hydroxymethyltransferase: AC20117_09560, AC20117_10975, AC20117_13585.
  L-Serine => Pyruvate. L-Serine <=> Pyruvate + Ammonia (R00220, EC 4.3.1.17, 4.3.1.19). Catalysed by L-serine dehydratase: AC20117_03305, AC20117_11000; threonine dehydratase: AC20117_13865.
  2-Oxoglutarate <=> L-Glutamate. L-Alanine + 2-Oxoglutarate <=> Pyruvate + L-Glutamate (R00258, EC 2.6.1.2). Catalysed by alanine-synthesizing transaminase: AC20117_00855.
  (S)-1-Pyrroline-5-carboxylate => L-Proline. L-Proline + NAD+ <=> (S)-1-Pyrroline-5-carboxylate + NADH + H+ (R01248, EC 1.5.1.2). Catalysed by pyrroline-5-carboxylate reductase: AC20117_02580.
  L-Histidinol => L-Histidine. L-Histidinol + 2 NAD+ + H2O <=> L-Histidine + 2 NADH + 2 H+ (R01158, EC 1.1.1.23). Catalysed by histidinol dehydrogenase: AC20117_17380.
  L-Leucine <=> 4-Methyl-2-oxopentanoate. L-Leucine + 2-Oxoglutarate <=> 4-Methyl-2-oxopentanoate + L-Glutamate (R01090, EC 2.6.1.42). Catalysed by branched-chain amino acid aminotransferase: AC20117_06805, AC20117_20345.

Modules complete in this genome:
  Lysine biosynthesis, DAP dehydrogenase pathway, aspartate => lysine (M00526)
  Valine/isoleucine biosynthesis, pyruvate => valine / 2-oxobutanoate => isoleucine (M00019)
  Serine biosynthesis, glycerate-3P => serine (M00020)
  Cysteine biosynthesis, serine => cysteine (M00021)
  Histidine biosynthesis, PRPP => histidine (M00026)
  Ornithine biosynthesis, glutamate => ornithine (M00028)
  Ectoine biosynthesis, aspartate => ectoine (M00033)
  Citrate cycle, first carbon oxidation, oxaloacetate => 2-oxoglutarate (M00010)
  Glycolysis, core module involving three-carbon compounds (M00002)
  PRPP biosynthesis, ribose-5P => PRPP (M00005)
  Pentose phosphate pathway, non-oxidative phase, fructose-6P => ribose-5P (M00007)
  Proline biosynthesis, glutamate => proline (M00015)
  Lysine biosynthesis, succinyl-DAP pathway, aspartate => lysine (M00016)
  Threonine biosynthesis, aspartate => homoserine => threonine (M00018)
  Isoleucine biosynthesis, threonine => 2-oxobutanoate => isoleucine (M00570)
  Leucine biosynthesis, 2-oxoisovalerate => 2-oxoisocaproate (M00432)
  Arginine biosynthesis, ornithine => arginine (M00844)
